Model Exported from COBRA Toolbox (hongzhonglu/yeast_GEM_multi_omics_analysis): Folate biosynthesis
Organism: Saccharomyces cerevisiae S288C
10 reactions and 9 genes.

1. 4-amino-4-deoxychorismate synthase (r_0066)
   chorismate + L-glutamine -> 4-amino-4-deoxychorismate + L-glutamate  (cytoplasm)
   Genes: ABZ1 [YNR033W]

2. 4-aminobenzoate synthase (r_0067)
   4-amino-4-deoxychorismate -> 4-aminobenzoate + H+ + pyruvate  (cytoplasm)
   Genes: ABZ2 [YMR289W]

3. dihydrofolate synthase (r_0346)
   7,8-dihydropteroate + ATP + L-glutamate -> ADP + dihydrofolic acid + H+ + phosphate  (cytoplasm)
   Genes: FOL3 [YMR113W]
   Note: MetaNetX ID curated (PR #220)

4. dihydrofolate reductase (r_0344)
   dihydrofolic acid + H+ + NADPH -> NADP(+) + THF  (cytoplasm)
   Genes: DFR1 [YOR236W]

5. tetrahydrofolate:L-glutamate gamma-ligase (ADP-forming) (r_1031)
   ATP + L-glutamate + THF <-> 5,6,7,8-tetrahydrofolyl-L-glutamic acid + ADP + H+ + phosphate  (cytoplasm)
   Genes: RMA1 [YKL132C] or MET7 [YOR241W]
   Note: MetaNetX ID curated (PR #220)

6. dihydroneopterin aldolase (r_0347)
   7,8-dihydroneopterin -> 2-amino-6-(hydroxymethyl)-7,8-dihydropteridin-4-ol + glycolaldehyde  (cytoplasm)
   Genes: FOL1 [YNL256W]

7. dihydropteroate synthase (r_0350)
   2-amino-6-(hydroxymethyl)-7,8-dihydropteridin-4-ol + 4-aminobenzoate -> 7,8-dihydropteroate + H2O  (cytoplasm)
   Genes: FOL1 [YNL256W]
   Note: MetaNetX ID curated (PR #220)

8. GTP cyclohydrolase I (r_0524)
   GTP + H2O -> 7,8-dihydroneopterin 3'-triphosphate + formate + H+  (cytoplasm)
   Genes: FOL2 [YGR267C]

9. dihydroneopterin triphosphate pyrophosphatase (r_1744)
   7,8-dihydroneopterin 3'-triphosphate + H2O -> 7,8-dihydroneopterin 3'-phosphate + diphosphate + H+  (cytoplasm)

10. dihydroneopterin monophosphate dephosphorylase (r_0348)
   7,8-dihydroneopterin 3'-phosphate + H2O -> 7,8-dihydroneopterin + phosphate  (cytoplasm)
   Genes: GET3 [YDL100C]
   Note: MetaNetX ID curated (PR #220)

Genes: ABZ1, ABZ2, DFR1, FOL3, FOL1, GET3, FOL2, RMA1, MET7